One subsystem of KBase model GCF_000009905.1, a genome-scale metabolic model of Symbiobacterium thermophilum IAM 14863: 7 reactions and 4 genes.
The model file names no subsystems; reactions are grouped by the subsystem or pathway that their identifiers have in BiGG, VMH, KEGG or MetaCyc, so a group may be only a fragment of its pathway.

1. Undecaprenyl-diphosphate phosphohydrolase, EC 3.6.1.27
   H2O + Bactoprenyl diphosphate -> Phosphate + 2 H+ + Undecaprenylphosphate  (cytosol)
   Genes: STH_RS12410

2. UDPMurAc(oyl-L-Ala-D-gamma-Glu-L-Lys-D-Ala-D-Ala):undecaprenyl-phosphate phospho-N-acetylmuramoyl-pentapeptide-transferase, EC 2.7.8.13
   Undecaprenylphosphate + UDPMurAc(oyl-L-Ala-D-gamma-Glu-L-Lys-D-Ala-D-Ala) <-> UMP + MurAc(oyl-L-Ala-D-gamma-Glu-L-Lys-D-Ala-D-Ala)-diphospho- undecaprenol  (cytosol)
   Genes: STH_RS06165

3. UDP-N-acetylmuramoyl-L-alanyl-gamma-D-glutamyl-meso-2,6-diaminopimeloyl-D-alanyl-D-alanine:undecaprenyl-phosphate phospho-N-acetylmuramoyl-pentapeptide-transferase, EC 2.7.8.13
   Undecaprenylphosphate + UDP-N-acetylmuramoyl-L-alanyl-D-glutamyl-6-carboxy-L-lysyl-D-alanyl- D-alanine <-> UMP + Undecaprenyl-diphospho-N-acetylmuramoyl-L-alanyl-D-glutamyl-meso-2-6-diaminopimeloyl-D-alanyl-D-alanine  (cytosol)
   Genes: STH_RS06165

4. UDP-N-acetyl-D-glucosamine:undecaprenyl-diphospho-N-acetylmuramoyl-L-alanyl-gamma-D-glutamyl-meso-2,6-diaminopimeloyl-D-alanyl-D-alanine 4-beta-N-acetylglucosaminlytransferase, EC 2.4.1.227
   UDP-N-acetylglucosamine + Undecaprenyl-diphospho-N-acetylmuramoyl-L-alanyl-D-glutamyl-meso-2-6-diaminopimeloyl-D-alanyl-D-alanine <-> UDP + Undecaprenyl-diphospho-N-acetylmuramoyl--N-acetylglucosamine-L-ala-D-glu-meso-2-6-diaminopimeloyl-D-ala-D-ala  (cytosol)
   Genes: STH_RS06175

5. Undecaprenyl-diphospho-N-acetylmuramoyl-(N-acetylglucosamine)-, EC 6.3.1.2
   ATP + NH3 + Undecaprenyl-diphospho-N-acetylmuramoyl--N-acetylglucosamine-L-ala-D-glu-meso-2-6-diaminopimeloyl-D-ala-D-ala -> ADP + Phosphate + H+ + Undecaprenyl-diphospho-N-acetylmuramoyl-(N-acetylglucosamine)-L-alanyl-D-glutaminyl-meso-2,6-diaminopimeloyl-D-alanyl-D-alanine  (cytosol)
   Genes: STH_RS01025

6. UDP-N-acetyl-D-glucosamine:N-acetyl-alpha-D-muramyl(oyl-L-Ala-gamma-D-Glu-L-Lys-D-Ala-D-Ala)-diphosphoundecaprenol 4-beta-N-acetylglucosaminlytransferase, EC 2.4.1.227
   UDP-N-acetylglucosamine + MurAc(oyl-L-Ala-D-gamma-Glu-L-Lys-D-Ala-D-Ala)-diphospho- undecaprenol <-> UDP + Undecaprenyl-diphospho-N-acetylmuramoyl-(N-acetylglucosamine)-L-alanyl-gamma-D-glutamyl-L-lysyl-D-alanyl-D-alanine  (cytosol)
   Genes: STH_RS06175

7. Undecaprenyl-diphospho-N-acetylmuramoyl-(N-acetylglucosamine)-L-alanyl-gamma-D-glutamyl-L-lysyl-D-alanyl-D-alanine:ammonia ligase (ADP-forming), EC 6.3.5.-
   ATP + NH3 + Undecaprenyl-diphospho-N-acetylmuramoyl-(N-acetylglucosamine)-L-alanyl-gamma-D-glutamyl-L-lysyl-D-alanyl-D-alanine -> ADP + Phosphate + H+ + Undecaprenyl-diphospho-N-acetylmuramoyl-(N-acetylglucosamine)-L-alanyl-D-isoglutaminyl-L-lysyl-D-alanyl-D-alanine  (cytosol)
   Genes: STH_RS01025

Genes: STH_RS06175, STH_RS06165, STH_RS01025, STH_RS12410

Subsystem: Peptidoglycan biosynthesis